One subsystem of output (mishakula-group/BioEMMA_article), a genome-scale metabolic model of an organism or community that the file does not name: 14 reactions and 13 genes.

reaction | equation | compartment | EC | gene rule | PMID
glutamate racemase | L-Glutamate <=> D-Glutamate | cytosol | 5.1.1.3 | BJKHBEAE_00891 or BJKHBEAE_03262 or BJKHBEAE_03502 | -
UDP-N-acetylmuramoyl-L-alanine:D-glutamate ligase(ADP-forming) | ATP + D-Glutamate + UDP-N-acetylmuramoyl-L-alanine => Phosphate + H+ + ADP + UDP-N-acetylmuramoyl-L-alanyl-D-glutamate | cytosol | 6.3.2.9 | BJKHBEAE_01581 | -
UDP-N-acetylmuramoyl-L-alanyl-D-glutamate:(L)-meso-2,6-diaminoheptanedioate gamma-ligase (ADP-forming) | ATP + meso-2,6-Diaminopimelate + UDP-N-acetylmuramoyl-L-alanyl-D-glutamate => Phosphate + H+ + ADP + UDP-N-acetylmuramoyl-L-alanyl-D-gamma-glutamyl-meso-2-6-diaminopimelate | cytosol | 6.3.2.13 | BJKHBEAE_01578 | -
UDP-N-acetylmuramoyl-L-alanyl-D-glutamyl-meso-2,6-diaminoheptanedioate:D-alanyl-D-alanine ligase(ADP-forming) | ATP + Ala-Ala + UDP-N-acetylmuramoyl-L-alanyl-D-gamma-glutamyl-meso-2-6-diaminopimelate => Phosphate + H+ + ADP + UDP-N-acetylmuramoyl-L-alanyl-D-glutamyl-6-carboxy-L-lysyl-D-alanyl- D-alanine | cytosol | 6.3.2.10 | BJKHBEAE_01579 | -
UDP-N-acetylmuramoyl-L-alanyl-gamma-D-glutamyl-meso-2,6-diaminopimeloyl-D-alanyl-D-alanine:undecaprenyl-phosphate phospho-N-acetylmuramoyl-pentapeptide-transferase | Undecaprenylphosphate + UDP-N-acetylmuramoyl-L-alanyl-D-glutamyl-6-carboxy-L-lysyl-D-alanyl- D-alanine <=> UMP + Undecaprenyl-diphospho-N-acetylmuramoyl-L-alanyl-D-glutamyl-meso-2-6-diaminopimeloyl-D-alanyl-D-alanine | cytosol | 2.7.8.13 | BJKHBEAE_01580 | -
UDPMurAc(oyl-L-Ala-D-gamma-Glu-L-Lys-D-Ala-D-Ala):undecaprenyl-phosphate phospho-N-acetylmuramoyl-pentapeptide-transferase | Undecaprenylphosphate + UDPMurAc(oyl-L-Ala-D-gamma-Glu-L-Lys-D-Ala-D-Ala) <=> UMP + MurAc(oyl-L-Ala-D-gamma-Glu-L-Lys-D-Ala-D-Ala)-diphospho- undecaprenol | cytosol | 2.7.8.13 | BJKHBEAE_01580 | -
UDP-N-acetyl-D-glucosamine:N-acetyl-alpha-D-muramyl(oyl-L-Ala-gamma-D-Glu-L-Lys-D-Ala-D-Ala)-diphosphoundecaprenol 4-beta-N-acetylglucosaminlytransferase | UDP-N-acetylglucosamine + MurAc(oyl-L-Ala-D-gamma-Glu-L-Lys-D-Ala-D-Ala)-diphospho- undecaprenol <=> UDP + Undecaprenyl-diphospho-N-acetylmuramoyl-(N-acetylglucosamine)-L-alanyl-gamma-D-glutamyl-L-lysyl-D-alanyl-D-alanine | cytosol | 2.4.1.227 | BJKHBEAE_01583 | -
UDP-N-acetyl-D-glucosamine:undecaprenyl-diphospho-N-acetylmuramoyl-L-alanyl-gamma-D-glutamyl-meso-2,6-diaminopimeloyl-D-alanyl-D-alanine 4-beta-N-acetylglucosaminlytransferase | UDP-N-acetylglucosamine + Undecaprenyl-diphospho-N-acetylmuramoyl-L-alanyl-D-glutamyl-meso-2-6-diaminopimeloyl-D-alanyl-D-alanine <=> UDP + Undecaprenyl-diphospho-N-acetylmuramoyl--N-acetylglucosamine-L-ala-D-glu-meso-2-6-diaminopimeloyl-D-ala-D-ala | cytosol | 2.4.1.227 | BJKHBEAE_01583 | -
Phosphoenolpyruvate:UDP-N-acetyl-D-glucosamine 1-carboxyvinyl-transferase | Phosphoenolpyruvate + UDP-N-acetylglucosamine => Phosphate + UDP-N-acetylglucosamine enolpyruvate | cytosol | 2.5.1.7 | BJKHBEAE_01992 | -
UDP-N-acetylmuramate:NADP+ oxidoreductase | H+ + NADH + UDP-N-acetylglucosamine enolpyruvate => NAD + UDP-MurNAc | cytosol | 1.3.1.98 | BJKHBEAE_04333 | -
UDP-N-acetylmuramate:L-alanine ligase (ADP-forming) | ATP + L-Alanine + UDP-MurNAc => Phosphate + H+ + ADP + UDP-N-acetylmuramoyl-L-alanine | cytosol | 6.3.2.8 | BJKHBEAE_01584 | -
UDP-N-acetylmuramate:NADP+ oxidoreductase | H+ + NADPH + UDP-N-acetylglucosamine enolpyruvate => NADP + UDP-MurNAc | cytosol | 1.3.1.98 | BJKHBEAE_04333 | -
D-AlanineD-Alanine ligase (ADP-forming) | ATP + 2 D-Alanine => Phosphate + H+ + ADP + Ala-Ala | cytosol | 6.3.2.4 | BJKHBEAE_01585 or BJKHBEAE_02448 | -
UDP-N-acetylmuramoyl-L-alanyl-D-glutamyl-L-lysine:alanyl-D-alanine ligase (ADP-forming) | ATP + Ala-Ala + UDP-N-acetylmuramoyl-L-alanyl-D-glutamyl-L-lysine => Phosphate + H+ + ADP + UDP-N-acetylmuramoyl-L-alanyl-D-glutamyl-L-lysyl-D-alanyl-D-alanine | cytosol | 6.3.2.10 | BJKHBEAE_01579 | -

Subsystem: PEPTIDOGLYCANSYN-PWY2